Skeletal Muscle ['T3(81400)'] (ACabbia/tissueModels-distance): Methionine and cysteine metabolism
Organism: an organism or community that the file does not name
7 reactions and 13 genes.
The model file names no subsystems; reactions are grouped by the subsystem or pathway that their identifiers have in BiGG, VMH, KEGG or MetaCyc, so a group may be only a fragment of its pathway.

1. adenosylhomocysteinase
   S-adenosyl-L-homocysteine + H2O ⇌ adenosine + L-homocysteine  (cytoplasm)
   Genes: HGNC:343 or HGNC:344

2. 3-Mercaptolactate:NAD+ oxidoreductase
   3-mercaptolactic acid + NAD(1-) ⇌ H+ + 3-mercaptopyruvate + NADH(2-)  (cytoplasm)
   Genes: HGNC:21481 or HGNC:28335 or HGNC:30866 or (HGNC:6535 and HGNC:6541) or HGNC:6535 or HGNC:6541 or HGNC:6544

3. Sulfite:oxygen oxidoreductase Sulfur metabolism EC:1.8.3.1
   H2O + dioxygen + hydrogensulfite → hydrogen peroxide + sulfate  (mitochondrion)
   Genes: HGNC:11460

4. L-Serine hydro-lyase (adding homocysteine) Glycine, serine and threonine metabolism EC:4.2.1.22
   hydrosulfide + H+ + L-serine → L-cysteine + H2O  (cytoplasm)
   Genes: HGNC:1550

5. NADPH:CoA-glutathione oxidoreductase EC:1.8.1.9, EC 1.8.1.10
   2 L-cysteine + NADP(3-) ⇌ L-cystine + H+ + NADPH(4-)  (cytoplasm)
   Genes: HGNC:12437 or HGNC:18155

6. Formation of sulfocysteine
   L-cysteine + 3 H+ + sulfate ⇌ H2O + S-sulfo-L-cysteine  (cytoplasm)

7. RE2640, EC 3.5.1.14
   N-acetyl-L-methionine + H2O ⇌ acetate + L-methionine  (cytoplasm)
   Genes: HGNC:177

Genes: HGNC:343, HGNC:344, HGNC:21481, HGNC:28335, HGNC:30866, HGNC:6535, HGNC:6541, HGNC:6544, HGNC:12437, HGNC:18155, HGNC:11460, HGNC:1550, HGNC:177